One subsystem of Aliivibrio_sp_A23_bc67_testmultiplegenomes (TheMEMOLab/SalmonMicrobialGenomeAtlas_SMGA), a genome-scale metabolic model of an organism or community that the file does not name: 7 reactions and 6 genes.
The model file names no subsystems; reactions are grouped by the subsystem or pathway that their identifiers have in BiGG, VMH, KEGG or MetaCyc, so a group may be only a fragment of its pathway.

- H+ + L-Alanine + Pimeloyl-CoA -> CO2 + CoA + 8-Amino-7-oxononanoate in the cytosol. 6 Carboxyhexanoyl CoA L alanine C carboxyhexanoyltransferase decarboxylating (EC 2.3.1.47), encoded by Aliivibrio_sp._A23_bc67__testmultiplegenomes.RAST.CDS.2801.
- S-Adenosyl-L-methionine + 8-Amino-7-oxononanoate <-> S-Adenosyl-4-methylthio-2-oxobutanoate + 7,8-Diaminononanoate in the cytosol. S Adenosyl L methionine 8 amino 7 oxononanoate aminotransferase (EC 2.6.1.62), encoded by Aliivibrio_sp._A23_bc67__testmultiplegenomes.RAST.CDS.2799.
- ATP + CO2 + 7,8-Diaminononanoate -> 3 H+ + ADP + Phosphate + Dethiobiotin in the cytosol. 7 8 Diaminononanoate carbon dioxide cyclo ligase (EC 6.3.3.3), encoded by Aliivibrio_sp._A23_bc67__testmultiplegenomes.RAST.CDS.2803.
- H+ + NADPH + D-biotin d-sulfoxide -> H2O + NADP+ + Biotin in the cytosol. Biotin sulfoxide reductase, encoded by Aliivibrio_sp._A23_bc67__testmultiplegenomes.RAST.CDS.3516 or Aliivibrio_sp._A23_bc67__testmultiplegenomes.RAST.CDS.3516.
- ATP + Biotin -> Diphosphate + Biotinyl 5 AMP in the cytosol. biotin CoA ligase AMP forming (EC 6.2.1.11, 6.3.4.10, 6.3.4.11), encoded by Aliivibrio_sp._A23_bc67__testmultiplegenomes.RAST.CDS.386.
- Biotinyl 5 AMP + Apocarboxylase (Lys residue) <-> H+ + AMP + Holocarboxylase (biotin covalent bound to Lys residue of apoC) in the cytosol. Biotinyl 5 AMP apo carboxylase ligase AMP forming (EC 6.3.4.10, 6.3.4.11, 6.3.4.15), encoded by Aliivibrio_sp._A23_bc67__testmultiplegenomes.RAST.CDS.386.
- H2O + O-[S-(6-methoxycarbonylhexanoyl)pantetheine-4'-phosphoryl]-L-serine(1-) residue <-> Methanol + 7-Hydroxy-7-oxoheptanoyl-[acyl-carrier protein] in the cytosol. pimelyl acyl carrier protein methyl ester hydrolase (EC 3.1.1.85), encoded by Aliivibrio_sp._A23_bc67__testmultiplegenomes.RAST.CDS.130.

Subsystem: Biotin metabolism